AGORA2 Streptococcus pneumoniae England14 9: Peptide metabolism
Organism: Streptococcus pneumoniae England14 9
18 reactions and 2 genes.

1. Hydrolysis of L-alanyl-L-aspartate, EC 3.4.11.23
   L-alanyl-L-aspartate + H2O <=> L-alanine + L-aspartate  (cytosol)
   Genes: CN75_RS08810 or CN75_RS04060
   MetaNetX MNXR63966

2. Hydrolysis of L-alanyl-L-glutamine, EC 3.4.11.23
   L-alanyl-L-glutamine + H2O <=> L-alanine + L-glutamine  (cytosol)
   Genes: CN75_RS08810 or CN75_RS04060
   MetaNetX MNXR63967

3. Hydrolysis of L-alanyl-L-glutamate, EC 3.4.11.23
   L-alanyl-L-glutamate + H2O <=> L-alanine + L-glutamate  (cytosol)
   Genes: CN75_RS08810 or CN75_RS04060
   MetaNetX MNXR46338

4. Hydrolysis of L-alanylglycine, EC 3.4.11.23
   L-alanylglycine + H2O <=> L-alanine + Glycine  (cytosol)
   Genes: CN75_RS08810 or CN75_RS04060
   MetaNetX MNXR63968

5. Hydrolysis of L-alanyl-L-histidine, EC 3.4.11.23
   L-alanyl-L-histidine + H2O <=> L-alanine + L-histidine  (cytosol)
   Genes: CN75_RS08810 or CN75_RS04060
   MetaNetX MNXR63969

6. Hydrolysis of L-alanyl-L-leucine, EC 3.4.11.23
   L-alanyl-L-leucine + H2O <=> L-alanine + L-leucine  (cytosol)
   Genes: CN75_RS08810 or CN75_RS04060
   MetaNetX MNXR14387

7. Hydrolysis of L-alanyl-L-threonine, EC 3.4.11.23
   L-alanyl-L-threonine + H2O <=> L-alanine + L-threonine  (cytosol)
   Genes: CN75_RS08810 or CN75_RS04060
   MetaNetX MNXR80879

8. Hydrolysis of L-methionyl-L-alanine, EC 3.4.11.23
   H2O + L-methionyl-L-alanine <=> L-alanine + L-methionine  (cytosol)
   Genes: CN75_RS08810 or CN75_RS04060
   MetaNetX MNXR80876

9. Hydrolysis of Glycyl-L-methionine, EC 3.4.11.23
   Glycyl-L-methionine + H2O <=> Glycine + L-methionine  (cytosol)
   Genes: CN75_RS08810 or CN75_RS04060
   MetaNetX MNXR63965

10. Hydrolysis of Glycyl-L-asparagine, EC 3.4.11.23
   Glycyl-L-asparagine + H2O <=> L-asparagine + Glycine  (cytosol)
   Genes: CN75_RS08810 or CN75_RS04060
   MetaNetX MNXR63971

11. Hydrolysis of Glycyl-L-aspartate, EC 3.4.11.23
   Glycyl-L-aspartate + H2O <=> L-aspartate + Glycine  (cytosol)
   Genes: CN75_RS08810 or CN75_RS04060
   MetaNetX MNXR63975

12. Hydrolysis of Glycyl-L-glutamine, EC 3.4.11.23
   Glycyl-L-glutamine + H2O <=> L-glutamine + Glycine  (cytosol)
   Genes: CN75_RS08810 or CN75_RS04060
   MetaNetX MNXR63972

13. Hydrolysis of Glycyl-L-glutamate, EC 3.4.11.23
   Glycyl-L-glutamate + H2O <=> L-glutamate + Glycine  (cytosol)
   Genes: CN75_RS08810 or CN75_RS04060
   MetaNetX MNXR63973

14. Hydrolysis of Glycylleucine, EC 3.4.11.2
   Glycylleucine + H2O <=> Glycine + L-leucine  (cytosol)
   Genes: CN75_RS08810 or CN75_RS04060
   MetaNetX MNXR100349

15. Hydrolysis of Glycylphenylalanine, EC 3.4.11.2
   Glycylphenylalanine + H2O <=> Glycine + L-phenylalanine  (cytosol)
   Genes: CN75_RS08810 or CN75_RS04060
   MetaNetX MNXR100357

16. Hydrolysis of Prolylglycine, EC 3.4.13.18
   Glycylproline + H2O <=> Glycine + L-proline  (cytosol)
   Genes: CN75_RS08810 or CN75_RS04060
   MetaNetX MNXR100360

17. Hydrolysis of Glycyl-L-tyrosine, EC 3.4.11.23
   Glycyl-L-tyrosine + H2O <=> Glycine + L-tyrosine  (cytosol)
   Genes: CN75_RS08810 or CN75_RS04060
   MetaNetX MNXR29607

18. Gly-Cys aminopeptidase
   Gly-Cys + H2O => L-cysteine + Glycine  (cytosol)
   Genes: CN75_RS08810 or CN75_RS04060
   MetaNetX MNXR29604

Genes: CN75_RS08810, CN75_RS04060